PS_utrecht_gapfilled_RCH2-TRHL-2 (NJPBioInfoProjects/bf768_final_project_psimiae_database): Exchange and demand reactions
Organism: an organism or community that the file does not name
82 reactions.

Boundary reactions, cytosol, enters the system: RNA transcription.

Boundary reactions, extracellular space, both ways: L-Aspartate; Riboflavin; 4-Hydroxybenzoate; L-Glutamine; L-Lysine; Pyridoxal; O2; Cu2+; 2-Oxoglutarate; Heme; fe3; Na+; CO2; L-methionine R-oxide; Cytosine; Methanol; K+; D-Ribose; Nitrate; Niacin; L-Glutamate; L-Arginine; ABEE; Sucrose; L-Cysteine; L-Lactate; NH3; Cbl; L-Phenylalanine; BIOT; Zn2+; Glycine; D-Glucose; Arsenate; Galactose; Co2+; L-Methionine S-oxide; Ca2+; L-Serine; Thiamin; Cl-; L-Histidine; Mn2+; Arsenite; PAN; Citrate; Mg; L-Proline; D-Fructose; TRHL; S-Adenosyl-L-methionine; H+; Palmitate; Spermidine; Nitrite; Fe-enterochlin; L-Alanine; Putrescine; H2O; Allantoin; L-Leucine; L-Valine; ocdca; Folate; Phosphonate; L-Tyrosine; L-Isoleucine; D-Methionine; Myristic acid; L-Threonine; Sulfate; Xylose; Enterobactin; L-Tryptophan; Acetate; L-Asparagine; Uracil; L-Arabinose; L-Methionine; Phosphate.

Boundary reactions, cytosol, leaves the system: Biomass.